Pathway: Biosynthesis of secondary metabolites - Monoraphidium neglectum (part 2 of 3)
KEGG pathway mng01110
Organism: Monoraphidium neglectum (Eukaryotes > Plants > Green algae > Chlorophyceae)
Genes are placed on KEGG's reference pathway by orthology. The organism may not use every step.

[Shikimate pathway, phosphoenolpyruvate + erythrose-4P => chorismate (module M00022, partly present)]
7) 5-O-(1-Carboxyvinyl)-3-phosphoshikimate <=> Chorismate. 5-O-(1-Carboxyvinyl)-3-phosphoshikimate <=> Chorismate + Orthophosphate (R01714, EC 4.2.3.5). Catalysed by chorismate synthase: MNEG_0188.

[Tryptophan biosynthesis, chorismate => tryptophan (module M00023, partly present)]
1) Chorismate <=> Anthranilate. Chorismate + Ammonia <=> Anthranilate + Pyruvate + H2O (R00985, EC 4.1.3.27). Catalysed by anthranilate synthase component II: MNEG_0139. Alternatively: Chorismate + L-Glutamine <=> Anthranilate + Pyruvate + L-Glutamate (R00986, EC 4.1.3.27). Catalysed by anthranilate synthase component II: MNEG_0139.
2) Anthranilate <=> N-(5-Phospho-D-ribosyl)anthranilate. N-(5-Phospho-D-ribosyl)anthranilate + Diphosphate <=> Anthranilate + 5-Phospho-alpha-D-ribose 1-diphosphate (R01073, EC 2.4.2.18). Catalysed by anthranilate phosphoribosyltransferase: MNEG_1579.
3) N-(5-Phospho-D-ribosyl)anthranilate <=> 1-(2-Carboxyphenylamino)-1-deoxy-D-ribulose 5-phosphate (R03509, EC 5.3.1.24). Catalysed by phosphoribosylanthranilate isomerase: MNEG_13386.
4) 1-(2-Carboxyphenylamino)-1-deoxy-D-ribulose 5-phosphate <=> Indoleglycerol phosphate. 1-(2-Carboxyphenylamino)-1-deoxy-D-ribulose 5-phosphate <=> Indoleglycerol phosphate + CO2 + H2O (R03508, EC 4.1.1.48). Catalysed by indole-3-glycerol phosphate synthase: MNEG_5054.
5) Indoleglycerol phosphate <=> L-Tryptophan. L-Serine + Indoleglycerol phosphate <=> L-Tryptophan + D-Glyceraldehyde 3-phosphate + H2O (R02722, EC 4.2.1.20). Catalysed by tryptophan synthase alpha chain: MNEG_3987; tryptophan synthase beta chain: MNEG_2571; tryptophan synthase beta chain: MNEG_3168.

[Ascorbate biosynthesis, plants, fructose-6P => ascorbate (module M00114, partly present)]
1) D-Fructose 6-phosphate <=> D-Mannose 6-phosphate. Reaction R00772. No gene is listed for this step.
2) D-Mannose 6-phosphate <=> D-Mannose 1-phosphate. Reaction R01818. No gene is listed for this step.
3) D-Mannose 1-phosphate <=> GDP-mannose. GTP + D-Mannose 1-phosphate <=> Diphosphate + GDP-mannose (R00885, EC 2.7.7.13). Catalysed by mannose-1-phosphate guanylyltransferase: MNEG_12160.
4) GDP-mannose <=> GDP-L-galactose (R00889, EC 5.1.3.18). Catalysed by GDP-D-mannose 3', 5'-epimerase: MNEG_2814, MNEG_5494.
5) GDP-L-galactose <=> beta-L-Galactose 1-phosphate. GDP-L-galactose + D-Mannose 1-phosphate <=> beta-L-Galactose 1-phosphate + GDP-mannose (R07678, EC 2.7.7.69). Catalysed by GDP-L-galactose phosphorylase: MNEG_9746.
6) beta-L-Galactose 1-phosphate <=> L-Galactose. beta-L-Galactose 1-phosphate + H2O <=> L-Galactose + Orthophosphate (R07674, EC 3.1.3.93). Catalysed by inositol-phosphate phosphatase / L-galactose 1-phosphate phosphatase: MNEG_14064; inositol-phosphate phosphatase / L-galactose 1-phosphate phosphatase / histidinol-phosphatase: MNEG_15624.
7) L-Galactose <=> L-Galactono-1,4-lactone. L-Galactose + NAD+ <=> L-Galactono-1,4-lactone + NADH + H+ (R07675, EC 1.1.1.316). Catalysed by L-galactose dehydrogenase: MNEG_15134.
8) L-Galactono-1,4-lactone <=> Ascorbate. L-Galactono-1,4-lactone + 2 Ferricytochrome c <=> Ascorbate + 2 Ferrocytochrome c + 2 H+ (R00640, EC 1.3.2.3). Catalysed by L-galactono-1,4-lactone dehydrogenase: MNEG_10953.

[Lysine biosynthesis, DAP aminotransferase pathway, aspartate => lysine (module M00527, partly present)]
1) L-Aspartate <=> 4-Phospho-L-aspartate. Reaction R00480. No gene is listed for this step.
2) 4-Phospho-L-aspartate <=> L-Aspartate 4-semialdehyde. L-Aspartate 4-semialdehyde + Orthophosphate + NADP+ <=> 4-Phospho-L-aspartate + NADPH + H+ (R02291, EC 1.2.1.11). Catalysed by aspartate-semialdehyde dehydrogenase: MNEG_5537.
3) L-Aspartate 4-semialdehyde <=> (2S,4S)-4-Hydroxy-2,3,4,5-tetrahydrodipicolinate. L-Aspartate 4-semialdehyde + Pyruvate <=> (2S,4S)-4-Hydroxy-2,3,4,5-tetrahydrodipicolinate + H2O (R10147, EC 4.3.3.7). Catalysed by 4-hydroxy-tetrahydrodipicolinate synthase: MNEG_15920.
4) (2S,4S)-4-Hydroxy-2,3,4,5-tetrahydrodipicolinate <=> 2,3,4,5-Tetrahydrodipicolinate. 2,3,4,5-Tetrahydrodipicolinate + NAD+ + H2O <=> (2S,4S)-4-Hydroxy-2,3,4,5-tetrahydrodipicolinate + NADH + H+ (R04198, EC 1.17.1.8). Catalysed by 4-hydroxy-tetrahydrodipicolinate reductase: MNEG_4890, MNEG_5183. Alternatively: 2,3,4,5-Tetrahydrodipicolinate + NADP+ + H2O <=> (2S,4S)-4-Hydroxy-2,3,4,5-tetrahydrodipicolinate + NADPH + H+ (R04199, EC 1.17.1.8). Catalysed by 4-hydroxy-tetrahydrodipicolinate reductase: MNEG_4890, MNEG_5183.
5) 2,3,4,5-Tetrahydrodipicolinate <=> LL-2,6-Diaminoheptanedioate. Reaction R07613. No gene is listed for this step.
6) LL-2,6-Diaminoheptanedioate <=> meso-2,6-Diaminoheptanedioate. Reaction R02735. No gene is listed for this step.
7) meso-2,6-Diaminoheptanedioate <=> L-Lysine. meso-2,6-Diaminoheptanedioate <=> L-Lysine + CO2 (R00451, EC 4.1.1.20). Catalysed by diaminopimelate decarboxylase: MNEG_9784.

[Threonine biosynthesis, aspartate => homoserine => threonine (module M00018, partly present)]
1) L-Aspartate <=> 4-Phospho-L-aspartate. Reaction R00480. No gene is listed for this step.
2) 4-Phospho-L-aspartate <=> L-Aspartate 4-semialdehyde. Reaction R02291 (MNEG_5537), as in step 2 of module M00527.
3) L-Aspartate 4-semialdehyde <=> L-Homoserine. L-Homoserine + NAD+ <=> L-Aspartate 4-semialdehyde + NADH + H+ (R01773, EC 1.1.1.3). Catalysed by homoserine dehydrogenase: MNEG_3706. Alternatively: L-Homoserine + NADP+ <=> L-Aspartate 4-semialdehyde + NADPH + H+ (R01775, EC 1.1.1.3). Catalysed by homoserine dehydrogenase: MNEG_3706.
4) L-Homoserine <=> O-Phospho-L-homoserine. ATP + L-Homoserine <=> ADP + O-Phospho-L-homoserine (R01771, EC 2.7.1.39). Catalysed by homoserine kinase: MNEG_0433.
5) O-Phospho-L-homoserine <=> L-Threonine. O-Phospho-L-homoserine + H2O <=> L-Threonine + Orthophosphate (R01466, EC 4.2.3.1). Catalysed by threonine synthase: MNEG_4997.

[Glyoxylate cycle (module M00012, partly present)]
1) Acetyl-CoA + Oxaloacetate <=> Citrate. Citrate + CoA <=> Acetyl-CoA + H2O + Oxaloacetate (R00351, EC 2.3.3.1). Catalysed by citrate synthase: MNEG_4939.
2) Citrate <=> cis-Aconitate. Citrate <=> cis-Aconitate + H2O (R01325, EC 4.2.1.3). Catalysed by aconitate hydratase: MNEG_3833.
3) cis-Aconitate <=> Isocitrate. Isocitrate <=> cis-Aconitate + H2O (R01900, EC 4.2.1.3). Catalysed by aconitate hydratase: MNEG_3833.
4) Isocitrate <=> Glyoxylate. Reaction R00479. No gene is listed for this step.
5) Acetyl-CoA + Glyoxylate => (S)-Malate. Reaction R00472 or R00473 then R10612. No gene is listed for this step.
6) (S)-Malate <=> Oxaloacetate. (S)-Malate + NAD+ <=> Oxaloacetate + NADH + H+ (R00342, EC 1.1.1.37). Catalysed by malate dehydrogenase: MNEG_15954; malate dehydrogenase: MNEG_4763, MNEG_7251.

[Pantothenate biosynthesis, valine/L-aspartate => pantothenate (module M00119, partly present)]
1) L-Valine <=> 3-Methyl-2-oxobutanoic acid. Reaction R01214 (MNEG_14696), as in step 5 of module M00019.
2) 3-Methyl-2-oxobutanoic acid <=> 2-Dehydropantoate. 5,10-Methylenetetrahydrofolate + 3-Methyl-2-oxobutanoic acid + H2O <=> Tetrahydrofolate + 2-Dehydropantoate (R01226, EC 2.1.2.11). Catalysed by 3-methyl-2-oxobutanoate hydroxymethyltransferase: MNEG_1340.
3) 2-Dehydropantoate <=> (R)-Pantoate. Reaction R02472. No gene is listed for this step.
4) New starting compound: L-Aspartate <=> beta-Alanine. L-Aspartate <=> beta-Alanine + CO2 (R00489, EC 4.1.1.15). Catalysed by glutamate decarboxylase: MNEG_0626, MNEG_6200.
5) (R)-Pantoate + beta-Alanine <=> Pantothenate. ATP + (R)-Pantoate + beta-Alanine <=> AMP + Diphosphate + Pantothenate (R02473, EC 6.3.2.1). Catalysed by pantoate--beta-alanine ligase: MNEG_7698.

[Trehalose biosynthesis, D-glucose-1P => trehalose (module M00565, partly present)]
1) D-Glucose 1-phosphate <=> ADP-glucose. ATP + D-Glucose 1-phosphate <=> Diphosphate + ADP-glucose (R00948, EC 2.7.7.27). Catalysed by glucose-1-phosphate adenylyltransferase: MNEG_13438, MNEG_4967.
2) ADP-glucose <=> Amylose. ADP-glucose + Amylose <=> ADP + Amylose (R02421, EC 2.4.1.21, 2.4.1.242). Catalysed by starch synthase: MNEG_1287, MNEG_1354, MNEG_2146, MNEG_5020, MNEG_9147, MNEG_9167, MNEG_9999; granule-bound starch synthase: MNEG_7624.
3) Amylose <=> Starch (R02110, EC 2.4.1.18). Catalysed by 1,4-alpha-glucan branching enzyme: MNEG_6413, MNEG_6702.
4) Starch <=> Maltodextrin. Starch + n H2O <=> (n+1) Maltodextrin (R11261, EC 3.2.1.68). Catalysed by isoamylase: MNEG_1450, MNEG_3293, MNEG_4228.
5) Maltodextrin <=> 1-alpha-D-[(1->4)-alpha-D-Glucosyl](n-1)-alpha-D-glucopyranoside. Reaction R01824. No gene is listed for this step.
6) 1-alpha-D-[(1->4)-alpha-D-Glucosyl](n-1)-alpha-D-glucopyranoside <=> alpha,alpha-Trehalose. Reaction R11256. No gene is listed for this step.

[Ornithine-ammonia cycle (module M00978, partly present)]
1) Ammonia <=> L-Glutamine. ATP + L-Glutamate + Ammonia <=> ADP + Orthophosphate + L-Glutamine (R00253, EC 6.3.1.2). Catalysed by glutamine synthetase: MNEG_13791, MNEG_3728, MNEG_6202, MNEG_7613, MNEG_9995.
2) L-Glutamine <=> Carbamoyl phosphate. Reaction R00575. No gene is listed for this step.
3) Carbamoyl phosphate <=> L-Citrulline. Carbamoyl phosphate + L-Ornithine <=> Orthophosphate + L-Citrulline (R01398, EC 2.1.3.3). Catalysed by ornithine carbamoyltransferase: MNEG_11984.
4) L-Citrulline <=> N-(L-Arginino)succinate. ATP + L-Citrulline + L-Aspartate <=> AMP + Diphosphate + N-(L-Arginino)succinate (R01954, EC 6.3.4.5). Catalysed by argininosuccinate synthase: MNEG_13841.
5) N-(L-Arginino)succinate <=> L-Arginine. N-(L-Arginino)succinate <=> Fumarate + L-Arginine (R01086, EC 4.3.2.1). Catalysed by argininosuccinate lyase: MNEG_2778.
6) L-Arginine <=> CO2 + Ammonia. Reaction R13308. No gene is listed for this step.

[Ethylene biosynthesis, methionine => ethylene (module M00368, partly present)]
1) L-Methionine <=> S-Adenosyl-L-methionine. Orthophosphate + Diphosphate + S-Adenosyl-L-methionine <=> ATP + L-Methionine + H2O (R00177, EC 2.5.1.6). Catalysed by S-adenosylmethionine synthetase: MNEG_1282.
2) S-Adenosyl-L-methionine <=> 1-Aminocyclopropane-1-carboxylate. S-Adenosyl-L-methionine <=> 1-Aminocyclopropane-1-carboxylate + 5'-Methylthioadenosine (R00179, EC 4.4.1.14). Catalysed by 1-aminocyclopropane-1-carboxylate synthase: MNEG_8138.
3) 1-Aminocyclopropane-1-carboxylate <=> Ethylene. Reaction R07214. No gene is listed for this step.

[Melatonin biosynthesis, plants, tryptophan => serotonin => melatonin (module M00936, partly present)]
1) L-Tryptophan <=> Tryptamine. L-Tryptophan <=> Tryptamine + CO2 (R00685, EC 4.1.1.105, 4.1.1.28). Catalysed by aromatic-L-amino-acid/L-tryptophan decarboxylase: MNEG_7681, MNEG_7682.
2) Tryptamine <=> Serotonin. Reaction R12659. No gene is listed for this step.
3) Serotonin <=> N-Acetylserotonin. Acetyl-CoA + Serotonin <=> CoA + N-Acetylserotonin (R02911, EC 2.3.1.87). Catalysed by aralkylamine N-acetyltransferase: MNEG_0842, MNEG_7477.
4) N-Acetylserotonin <=> Melatonin. Reaction R03130. No gene is listed for this step.

[Xanthophyll cycle (module M01046, partly present)]
1) Violaxanthin <=> Antheraxanthin. Violaxanthin + Ascorbate <=> Antheraxanthin + Dehydroascorbate + H2O (R07178, EC 1.23.5.1). Catalysed by violaxanthin de-epoxidase: MNEG_3176.
2) Antheraxanthin <=> Zeaxanthin. Antheraxanthin + Ascorbate <=> Zeaxanthin + Dehydroascorbate + H2O (R07179, EC 1.23.5.1). Catalysed by violaxanthin de-epoxidase: MNEG_3176.
3) Zeaxanthin <=> Antheraxanthin. Reaction R06946. No gene is listed for this step.
4) Antheraxanthin <=> Violaxanthin. Reaction R06947. No gene is listed for this step.

[Further reactions]
* Cycloartenol <=> 24-Methylidenecycloartanol. Cycloartenol + S-Adenosyl-L-methionine <=> 24-Methylidenecycloartanol + S-Adenosyl-L-homocysteine (R07481, EC 2.1.1.41). Catalysed by sterol 24-C-methyltransferase: MNEG_11110.
* 4alpha-Methylfecosterol <=> 24-Methylenelophenol (R07484, EC 5.3.3.5). Catalysed by cholestenol Delta-isomerase: MNEG_8628.
* 24-Methylenelophenol <=> 24-Ethylidenelophenol. S-Adenosyl-L-methionine + 24-Methylenelophenol <=> S-Adenosyl-L-homocysteine + 24-Ethylidenelophenol (R05776, EC 2.1.1.143). Catalysed by 24-methylenesterol C-methyltransferase: MNEG_16695.
* Delta7-Avenasterol <=> 5-Dehydroavenasterol. Delta7-Avenasterol + 2 Ferrocytochrome b5 + Oxygen + 2 H+ <=> 5-Dehydroavenasterol + 2 Ferricytochrome b5 + 2 H2O (R07486, EC 1.14.19.20). Catalysed by Delta7-sterol 5-desaturase: MNEG_2125, MNEG_3915.
* Episterol <=> 5-Dehydroepisterol. Episterol + 2 Ferrocytochrome b5 + Oxygen + 2 H+ <=> 5-Dehydroepisterol + 2 Ferricytochrome b5 + 2 H2O (R07491, EC 1.14.19.20). Catalysed by Delta7-sterol 5-desaturase: MNEG_2125, MNEG_3915.
* trans,trans-Farnesyl diphosphate <=> Presqualene diphosphate. 2 trans,trans-Farnesyl diphosphate <=> Diphosphate + Presqualene diphosphate (R00702, EC 2.5.1.21). Catalysed by farnesyl-diphosphate farnesyltransferase: MNEG_3837.
* Presqualene diphosphate <=> Squalene. Presqualene diphosphate + NADPH + H+ <=> Diphosphate + Squalene + NADP+ (R02872, EC 2.5.1.21). Catalysed by farnesyl-diphosphate farnesyltransferase: MNEG_3837.
* Squalene <=> (S)-2,3-Epoxysqualene. Squalene + Oxygen + [Reduced NADPH---hemoprotein reductase] <=> (S)-2,3-Epoxysqualene + [Oxidized NADPH---hemoprotein reductase] + H2O (R02874, EC 1.14.14.17). Catalysed by squalene monooxygenase: MNEG_6310.
* Zymosterol <=> Fecosterol. S-Adenosyl-L-methionine + Zymosterol <=> S-Adenosyl-L-homocysteine + Fecosterol (R04427, EC 2.1.1.41). Catalysed by sterol 24-C-methyltransferase: MNEG_11110.
* Acetyl-CoA <=> Acetoacetyl-CoA. 2 Acetyl-CoA <=> CoA + Acetoacetyl-CoA (R00238, EC 2.3.1.16, 2.3.1.9). Catalysed by acetyl-CoA C-acetyltransferase: MNEG_7686; acetyl-CoA acyltransferase 1: MNEG_15234.
* Isopentenyl phosphate <=> Isopentenyl diphosphate. ATP + Isopentenyl phosphate <=> ADP + Isopentenyl diphosphate (R10093, EC 2.7.4.26). Catalysed by isopentenyl phosphate kinase: MNEG_4828.
* 4-Hydroxybenzoate + all-trans-Polyprenyl diphosphate <=> 4-Hydroxy-3-polyprenylbenzoate. all-trans-Polyprenyl diphosphate + 4-Hydroxybenzoate <=> 4-Hydroxy-3-polyprenylbenzoate + Diphosphate (R05000, EC 2.5.1.39). Catalysed by 4-hydroxybenzoate polyprenyltransferase: MNEG_3023.
* 2-Methoxy-6-all-trans-polyprenyl-1,4-benzoquinol <=> 5-Methoxy-2-methyl-3-(all-trans-polyprenyl)benzene-1,4-diol. S-Adenosyl-L-methionine + 2-Methoxy-6-all-trans-polyprenyl-1,4-benzoquinol <=> S-Adenosyl-L-homocysteine + 5-Methoxy-2-methyl-3-(all-trans-polyprenyl)benzene-1,4-diol (R09737, EC 2.1.1.201). Catalysed by 2-methoxy-6-polyprenyl-1,4-benzoquinol methylase: MNEG_8997.
* Uroporphyrinogen III <=> Precorrin 2. 2 S-Adenosyl-L-methionine + Uroporphyrinogen III <=> 2 S-Adenosyl-L-homocysteine + Precorrin 2 (R03194, EC 2.1.1.107). Catalysed by uroporphyrin-III C-methyltransferase: MNEG_10498.
* Indoleglycerol phosphate <=> Indole. Indoleglycerol phosphate <=> Indole + D-Glyceraldehyde 3-phosphate (R02340, EC 4.2.1.20). Catalysed by tryptophan synthase alpha chain: MNEG_3987; tryptophan synthase beta chain: MNEG_2571; tryptophan synthase beta chain: MNEG_3168.
* L-Serine <=> O-Acetyl-L-serine. L-Serine + Acetyl-CoA <=> O-Acetyl-L-serine + CoA (R00586, EC 2.3.1.30). Catalysed by serine O-acetyltransferase: MNEG_12018, MNEG_3031, MNEG_3253, MNEG_7081.
* Lycopene <=> 3,4-Dehydrolycopene. Lycopene + Reduced acceptor + Oxygen <=> 3,4-Dehydrolycopene + Acceptor + H2O (R07518, EC 1.3.99.30). Catalysed by phytoene desaturase (3,4-didehydrolycopene-forming): MNEG_6064.
* L-Arogenate <=> L-Tyrosine. L-Arogenate + NADP+ <=> L-Tyrosine + CO2 + NADPH + H+ (R00733, EC 1.3.1.78). Catalysed by arogenate dehydrogenase (NADP+), plant: MNEG_1533.
* L-Arogenate <=> L-Phenylalanine. L-Arogenate <=> L-Phenylalanine + H2O + CO2 (R00691, EC 4.2.1.51, 4.2.1.91). Catalysed by arogenate/prephenate dehydratase: MNEG_6763.
* 2-Methyl-6-solanyl-1,4-benzoquinol <=> Plastoquinol-9. S-Adenosyl-L-methionine + 2-Methyl-6-solanyl-1,4-benzoquinol <=> S-Adenosyl-L-homocysteine + Plastoquinol-9 (R10709, EC 2.1.1.295). Catalysed by MPBQ/MSBQ methyltransferase: MNEG_2018.
* L-Glutamate + L-Cysteine => gamma-L-Glutamyl-L-cysteine. ATP + L-Glutamate + L-Cysteine <=> ADP + Orthophosphate + gamma-L-Glutamyl-L-cysteine (R00894, EC 6.3.2.2). Catalysed by glutamate---cysteine ligase: MNEG_13638.
* trans,trans-Farnesyl diphosphate <=> ditrans,polycis-Polyprenyl diphosphate. trans,trans-Farnesyl diphosphate + n Isopentenyl diphosphate <=> ditrans,polycis-Polyprenyl diphosphate + n Diphosphate (R05556, EC 2.5.1.87). Catalysed by ditrans,polycis-polyprenyl diphosphate synthase: MNEG_10564.
* trans,trans-Farnesyl diphosphate <=> S-Farnesyl protein. trans,trans-Farnesyl diphosphate + Protein-cysteine <=> S-Farnesyl protein + Diphosphate (R09844, EC 2.5.1.58). Catalysed by protein farnesyltransferase subunit beta: MNEG_5015.
* Protein C-terminal S-farnesyl-L-cysteine <=> Protein C-terminal S-farnesyl-L-cysteine methyl ester. Protein C-terminal S-farnesyl-L-cysteine + Methanol <=> Protein C-terminal S-farnesyl-L-cysteine methyl ester + H2O (R09846, EC 3.1.1.-). Catalysed by prenylcysteine alpha-carboxyl methylesterase: MNEG_11644.
* Acyl-carrier protein + Malonyl-CoA <=> Malonyl-[acyl-carrier protein]. Malonyl-CoA + Acyl-carrier protein <=> CoA + Malonyl-[acyl-carrier protein] (R01626, EC 2.3.1.39). Catalysed by [acyl-carrier-protein] S-malonyltransferase: MNEG_0624, MNEG_12728, MNEG_13850.
* Acetyl-CoA + Oxaloacetate <=> Citrate. ATP + Citrate + CoA <=> ADP + Orthophosphate + Acetyl-CoA + Oxaloacetate (R00352, EC 2.3.3.8). Catalysed by ATP citrate (pro-S)-lyase: MNEG_2323, MNEG_4257.
* Acetyl-CoA <=> Malonyl-CoA. ATP + Acetyl-CoA + HCO3- <=> ADP + Orthophosphate + Malonyl-CoA (R00742, EC 6.4.1.2). Catalysed by acetyl-CoA carboxylase, biotin carboxylase subunit: MNEG_0810; acetyl-CoA carboxylase carboxyl transferase subunit beta: MNEG_10610.
* Acetaldehyde <=> Acetate. Acetaldehyde + NAD+ + H2O <=> Acetate + NADH + H+ (R00710, EC 1.2.1.3). Catalysed by aldehyde dehydrogenase (NAD+): MNEG_0459, MNEG_0954, MNEG_0955, MNEG_2203.
* Acetate <=> Acetyl-CoA. ATP + Acetate + CoA <=> AMP + Diphosphate + Acetyl-CoA (R00235, EC 6.2.1.1). Catalysed by acetyl-CoA synthetase: MNEG_1378, MNEG_6356.
* Propanoyl-CoA + Acetyl-CoA <=> 2-Methylacetoacetyl-CoA. Propanoyl-CoA + Acetyl-CoA <=> CoA + 2-Methylacetoacetyl-CoA (R00927, EC 2.3.1.16). Catalysed by acetyl-CoA acyltransferase 1: MNEG_15234.
* cis-beta-D-Glucosyl-2-hydroxycinnamate <=> cis-2-Hydroxycinnamate. cis-beta-D-Glucosyl-2-hydroxycinnamate + H2O <=> cis-2-Hydroxycinnamate + D-Glucose (R04998, EC 3.2.1.21). Catalysed by beta-glucosidase: MNEG_5622.
* Very-long-chain acyl-CoA + Malonyl-CoA <=> Very-long-chain 3-oxoacyl-CoA. Very-long-chain acyl-CoA + Malonyl-CoA <=> Very-long-chain 3-oxoacyl-CoA + CO2 + CoA (R10825, EC 2.3.1.199). Catalysed by 3-ketoacyl-CoA synthase: MNEG_0210, MNEG_0978, MNEG_10025, MNEG_10138, MNEG_10761, MNEG_11333, MNEG_11436, MNEG_12583, MNEG_1319, MNEG_14110, MNEG_14135, MNEG_14506, MNEG_3134, MNEG_3349, MNEG_6070, MNEG_6733.
* Malonyl-CoA <=> Dodecanoyl-[acyl-carrier protein]. Malonyl-CoA + Acetyl-CoA <=> Dodecanoyl-[acyl-carrier protein] (R11671). Catalysed by 3-oxoacyl-[acyl-carrier protein] reductase: MNEG_13209, MNEG_14338; [acyl-carrier-protein] S-malonyltransferase: MNEG_0624, MNEG_12728, MNEG_13850.
* 4-Hydroxybenzoate + all-trans-Nonaprenyl diphosphate <=> 3-Nonaprenyl-4-hydroxybenzoate. all-trans-Nonaprenyl diphosphate + 4-Hydroxybenzoate <=> Diphosphate + 3-Nonaprenyl-4-hydroxybenzoate (R07273, EC 2.5.1.39). Catalysed by 4-hydroxybenzoate polyprenyltransferase: MNEG_3023.
* (9Z,12Z,15Z)-Octadecatrienoic acid <=> 9(S)-HPOT. (9Z,12Z,15Z)-Octadecatrienoic acid + Oxygen <=> 9(S)-HPOT (R07864, EC 1.13.11.12). Catalysed by lipoxygenase: MNEG_2334.
* L-Aspartate <=> Oxaloacetate. L-Aspartate + 2-Oxoglutarate <=> Oxaloacetate + L-Glutamate (R00355, EC 2.6.1.1). Catalysed by aspartate aminotransferase, chloroplastic: MNEG_2050; aspartate aminotransferase, cytoplasmic: MNEG_3068; aspartate aminotransferase, mitochondrial: MNEG_13466.
* Oxaloacetate <=> Phosphoenolpyruvate. ATP + Oxaloacetate <=> ADP + Phosphoenolpyruvate + CO2 (R00341, EC 4.1.1.49). Catalysed by phosphoenolpyruvate carboxykinase (ATP): MNEG_13393, MNEG_2499.
* Pyruvate <=> Phosphoenolpyruvate. ATP + Pyruvate <=> ADP + Phosphoenolpyruvate (R00200, EC 2.7.1.40). Catalysed by pyruvate kinase: MNEG_10595, MNEG_12714, MNEG_1868, MNEG_5248, MNEG_5249, MNEG_6044, MNEG_6861.
* Pyruvate <=> Acetyl-CoA. Pyruvate + CoA + NAD+ <=> Acetyl-CoA + CO2 + NADH + H+ (R00209, EC 1.2.1.104). Catalysed by pyruvate dehydrogenase E1 component subunit alpha: MNEG_10719, MNEG_8717; pyruvate dehydrogenase E1 component subunit beta: MNEG_4864, MNEG_6833; pyruvate dehydrogenase E2 component (dihydrolipoyllysine-residue acetyltransferase): MNEG_14781.
* Sinapyl alcohol <=> Syringyl lignin (R03919, EC 1.11.1.7). Catalysed by peroxiredoxin 6: MNEG_3882.
* 3,4-Dihydroxy-L-phenylalanine <=> Dopamine. 3,4-Dihydroxy-L-phenylalanine <=> Dopamine + CO2 (R02080, EC 4.1.1.28). Catalysed by aromatic-L-amino-acid/L-tryptophan decarboxylase: MNEG_7681, MNEG_7682.
* Dopamine <=> 3,4-Dihydroxyphenylacetaldehyde. Dopamine + H2O + Oxygen <=> 3,4-Dihydroxyphenylacetaldehyde + Ammonia + Hydrogen peroxide (R04300, EC 1.4.3.21, 1.4.3.4). Catalysed by monoamine oxidase: MNEG_6608; primary-amine oxidase: MNEG_0590, MNEG_2293.
* L-Tyrosine <=> 3-(4-Hydroxyphenyl)pyruvate. L-Tyrosine + 2-Oxoglutarate <=> 3-(4-Hydroxyphenyl)pyruvate + L-Glutamate (R00734, EC 2.6.1.1, 2.6.1.5, 2.6.1.57, 2.6.1.9). Catalysed by aspartate aminotransferase, chloroplastic: MNEG_2050; histidinol-phosphate aminotransferase: MNEG_8234; aromatic amino acid aminotransferase I / 2-aminoadipate transaminase: MNEG_3800; aspartate aminotransferase, cytoplasmic: MNEG_3068; aspartate aminotransferase, mitochondrial: MNEG_13466.
* L-Tyrosine <=> Tyramine. L-Tyrosine <=> Tyramine + CO2 (R00736, EC 4.1.1.28). Catalysed by aromatic-L-amino-acid/L-tryptophan decarboxylase: MNEG_7681, MNEG_7682.
* Coniferyl alcohol <=> Guaiacyl lignin (R02596, EC 1.11.1.7). Catalysed by peroxiredoxin 6: MNEG_3882.
* 4-Coumaryl alcohol <=> p-Hydroxyphenyl lignin (R04007, EC 1.11.1.7). Catalysed by peroxiredoxin 6: MNEG_3882.
* Geranylgeranyl diphosphate <=> Phytyl diphosphate. Geranylgeranyl diphosphate + 3 H+ + 3 NADPH <=> Phytyl diphosphate + 3 NADP+ (R02063, EC 1.3.1.83). Catalysed by geranylgeranyl diphosphate/geranylgeranyl-bacteriochlorophyllide a reductase: MNEG_11486.
* Geranylgeranyl diphosphate <=> all-trans-Nonaprenyl diphosphate. Geranylgeranyl diphosphate + 5 Isopentenyl diphosphate <=> all-trans-Nonaprenyl diphosphate + 5 Diphosphate (R09251, EC 2.5.1.85). Catalysed by all-trans-nonaprenyl-diphosphate synthase: MNEG_8646, MNEG_9373.
* all-trans-Neurosporene <=> beta-Zeacarotene (R04801, EC 5.5.1.19). Catalysed by lycopene beta-cyclase: MNEG_8175.
* Dimethylallyl diphosphate <=> tRNA containing 6-isopentenyladenosine. Dimethylallyl diphosphate + tRNA adenine <=> Diphosphate + tRNA containing 6-isopentenyladenosine (R01122, EC 2.5.1.75). Catalysed by tRNA dimethylallyltransferase: MNEG_8619.
* Menaquinone <=> Menaquinol. Menaquinone + H+ + NADH <=> Menaquinol + NAD+ (R02964, EC 1.6.5.2). Catalysed by NAD(P)H dehydrogenase (quinone): MNEG_5779, MNEG_6279.
* Phylloquinol <=> Phylloquinone. Phylloquinone + NADH + H+ <=> Phylloquinol + NAD+ (R03816, EC 1.6.5.2). Catalysed by NAD(P)H dehydrogenase (quinone): MNEG_5779, MNEG_6279.
* L-Glutamate <=> L-Glutamyl 5-phosphate. ATP + L-Glutamate <=> ADP + L-Glutamyl 5-phosphate (R00239, EC 2.7.2.11). Catalysed by delta-1-pyrroline-5-carboxylate synthetase: MNEG_5123.
* L-Glutamate <=> N-Acetyl-L-glutamate. Acetyl-CoA + L-Glutamate <=> CoA + N-Acetyl-L-glutamate (R00259, EC 2.3.1.1). Catalysed by glutamate N-acetyltransferase / amino-acid N-acetyltransferase: MNEG_0962.
* N-Acetyl-L-glutamate <=> N-Acetyl-L-glutamate 5-phosphate. ATP + N-Acetyl-L-glutamate <=> ADP + N-Acetyl-L-glutamate 5-phosphate (R02649, EC 2.7.2.8). Catalysed by acetylglutamate kinase: MNEG_2872.
* Uroporphyrinogen I <=> Coproporphyrinogen I. Uroporphyrinogen I <=> Coproporphyrinogen I + 4 CO2 (R04972, EC 4.1.1.37). Catalysed by uroporphyrinogen decarboxylase: MNEG_3411.
* Coproporphyrinogen III <=> Coproporphyrin III. Coproporphyrinogen III + 3 Oxygen <=> Coproporphyrin III + 3 Hydrogen peroxide (R04178, EC 1.3.3.15). Catalysed by protoporphyrinogen/coproporphyrinogen III oxidase: MNEG_8268.
* Protoporphyrin <=> Magnesium protoporphyrin. ATP + Protoporphyrin + Magnesium cation + H2O <=> ADP + Orthophosphate + Magnesium protoporphyrin + 2 H+ (R03877, EC 6.6.1.1). Catalysed by magnesium chelatase subunit H: MNEG_7537; magnesium chelatase subunit I: MNEG_10848, MNEG_8580.
* Magnesium protoporphyrin <=> Magnesium protoporphyrin monomethyl ester. S-Adenosyl-L-methionine + Magnesium protoporphyrin <=> S-Adenosyl-L-homocysteine + Magnesium protoporphyrin monomethyl ester (R04237, EC 2.1.1.11). Catalysed by magnesium-protoporphyrin O-methyltransferase: MNEG_15243.
* Magnesium protoporphyrin monomethyl ester <=> 13(1)-Hydroxy-magnesium-protoporphyrin IX 13-monomethyl ester. Magnesium protoporphyrin monomethyl ester + NADPH + H+ + Oxygen <=> 13(1)-Hydroxy-magnesium-protoporphyrin IX 13-monomethyl ester + NADP+ + H2O (R06265, EC 1.14.13.81). Catalysed by magnesium-protoporphyrin IX monomethyl ester (oxidative) cyclase: MNEG_2725.
* 13(1)-Hydroxy-magnesium-protoporphyrin IX 13-monomethyl ester <=> 13(1)-Oxo-magnesium-protoporphyrin IX 13-monomethyl ester. 13(1)-Hydroxy-magnesium-protoporphyrin IX 13-monomethyl ester + NADPH + H+ + Oxygen <=> 13(1)-Oxo-magnesium-protoporphyrin IX 13-monomethyl ester + NADP+ + 2 H2O (R06266, EC 1.14.13.81). Catalysed by magnesium-protoporphyrin IX monomethyl ester (oxidative) cyclase: MNEG_2725.
* 13(1)-Oxo-magnesium-protoporphyrin IX 13-monomethyl ester <=> Divinylprotochlorophyllide. 13(1)-Oxo-magnesium-protoporphyrin IX 13-monomethyl ester + NADPH + H+ + Oxygen <=> Divinylprotochlorophyllide + NADP+ + 2 H2O (R06267, EC 1.14.13.81). Catalysed by magnesium-protoporphyrin IX monomethyl ester (oxidative) cyclase: MNEG_2725.
* Heme <=> Heme O. Heme + H2O + trans,trans-Farnesyl diphosphate <=> Heme O + Diphosphate (R07411, EC 2.5.1.141). Catalysed by heme o synthase: MNEG_14352.
* Heme O <=> Heme A. Heme O + H2O + 2 Acceptor <=> Heme A + 2 Reduced acceptor (R07412, EC 1.17.99.9). Catalysed by heme a synthase: MNEG_12614.
* Heme <=> Biliverdin. Heme + 6 Reduced ferredoxin + 3 Oxygen + 6 H+ <=> Biliverdin + Fe2+ + CO + 6 Oxidized ferredoxin + 3 H2O (R11579, EC 1.14.15.20). Catalysed by heme oxygenase (biliverdin-producing, ferredoxin): MNEG_4534.
* 3-Phospho-D-glycerate <=> 3-Phospho-D-glyceroyl phosphate. ATP + 3-Phospho-D-glycerate <=> ADP + 3-Phospho-D-glyceroyl phosphate (R01512, EC 2.7.2.3). Catalysed by phosphoglycerate kinase: MNEG_10576, MNEG_15590, MNEG_4350.
* 3-Phospho-D-glycerate <=> 3-Phosphonooxypyruvate. 3-Phospho-D-glycerate + NAD+ <=> 3-Phosphonooxypyruvate + NADH + H+ (R01513, EC 1.1.1.95). Catalysed by D-3-phosphoglycerate dehydrogenase / 2-oxoglutarate reductase: MNEG_10548, MNEG_13158.
* L-Serine <=> Pyruvate. L-Serine <=> Pyruvate + Ammonia (R00220, EC 4.3.1.19). Catalysed by threonine dehydratase: MNEG_6061.
* O-Phospho-L-serine <=> 3-Phosphonooxypyruvate. O-Phospho-L-serine + 2-Oxoglutarate <=> 3-Phosphonooxypyruvate + L-Glutamate (R04173, EC 2.6.1.52). Catalysed by phosphoserine aminotransferase: MNEG_10488.
* L-Cystathionine <=> L-Homocysteine. L-Cystathionine + H2O <=> L-Homocysteine + Ammonia + Pyruvate (R01286, EC 4.4.1.13). Catalysed by cysteine-S-conjugate beta-lyase: MNEG_13040.
* L-Homocysteine <=> L-Methionine. 5-Methyltetrahydrofolate + L-Homocysteine <=> Tetrahydrofolate + L-Methionine (R00946, EC 2.1.1.13). Catalysed by 5-methyltetrahydrofolate--homocysteine methyltransferase: MNEG_8727, MNEG_8728.
* 2-(2'-Methylthio)ethylmalic acid <=> 3-(2'-Methylthio)ethylmalic acid (R08620, EC 4.2.1.170). Catalysed by 3-isopropylmalate/(R)-2-methylmalate dehydratase large subunit: MNEG_14232.
* 2-Oxo-5-methylthiopentanoic acid <=> Homomethionine. 2-Oxo-5-methylthiopentanoic acid + L-Amino acid <=> Homomethionine + 2-Oxo acid (R08622, EC 2.6.1.-). Catalysed by branched-chain amino acid aminotransferase: MNEG_14696.
* L-Homocysteine <=> L-Methionine. 5-Methyltetrahydropteroyltri-L-glutamate + L-Homocysteine <=> Tetrahydropteroyltri-L-glutamate + L-Methionine (R04405, EC 2.1.1.14). Catalysed by 5-methyltetrahydropteroyltriglutamate--homocysteine methyltransferase: MNEG_0007.
* 2-Phospho-D-glycerate <=> Phosphoenolpyruvate. 2-Phospho-D-glycerate <=> Phosphoenolpyruvate + H2O (R00658, EC 4.2.1.11). Catalysed by enolase 1/2/3: MNEG_10533, MNEG_7542.
* L-Proline <=> (S)-1-Pyrroline-5-carboxylate. L-Proline + NAD+ <=> (S)-1-Pyrroline-5-carboxylate + NADH + H+ (R01248, EC 1.5.1.2). Catalysed by pyrroline-5-carboxylate reductase: MNEG_14699.
* L-Proline <=> (S)-1-Pyrroline-5-carboxylate. L-Proline + NADP+ <=> (S)-1-Pyrroline-5-carboxylate + NADPH + H+ (R01251, EC 1.5.1.2). Catalysed by pyrroline-5-carboxylate reductase: MNEG_14699.
* L-Proline <=> (S)-1-Pyrroline-5-carboxylate. L-Proline + Quinone <=> (S)-1-Pyrroline-5-carboxylate + Hydroquinone (R01253, EC 1.5.5.2). Catalysed by proline dehydrogenase: MNEG_7957.
* ATP + Glycerol <=> ADP + sn-Glycerol 3-phosphate (R00847, EC 2.7.1.30). Catalysed by glycerol kinase: MNEG_3897.
* ADP <=> ATP. ATP + H2O <=> ADP + Orthophosphate (R00086, EC 3.6.1.5). Catalysed by apyrase: MNEG_9783.
* Links 1-Acylglycerol and Glycerol. 1-Acylglycerol + H2O <=> Glycerol + Fatty acid (R01351, EC 3.1.1.23). Catalysed by acylglycerol lipase: MNEG_1342, MNEG_9475.
* Links D-Glyceraldehyde and D-Glycerate. D-Glyceraldehyde + NAD+ + H2O <=> D-Glycerate + NADH + H+ (R01752, EC 1.2.1.3). Catalysed by aldehyde dehydrogenase (NAD+): MNEG_0459, MNEG_0954, MNEG_0955, MNEG_2203.
* Links Triacylglycerol and 1,2-Diacyl-sn-glycerol. Triacylglycerol + H2O <=> 1,2-Diacyl-sn-glycerol + Fatty acid (R02250, EC 3.1.1.3). Catalysed by TAG lipase / steryl ester hydrolase / phospholipase A2 / LPA acyltransferase: MNEG_15802.
* 1,2-Diacyl-sn-glycerol <=> Phosphatidate. Phosphatidate + H2O <=> 1,2-Diacyl-sn-glycerol + Orthophosphate (R02239, EC 3.1.3.4). Catalysed by diacylglycerol diphosphate phosphatase / phosphatidate phosphatase: MNEG_12494, MNEG_2554.
* Phosphatidylserine <=> Phosphatidylethanolamine. Phosphatidylserine <=> Phosphatidylethanolamine + CO2 (R02055, EC 4.1.1.65). Catalysed by phosphatidylserine decarboxylase: MNEG_12152, MNEG_4901.
* Phosphatidylethanolamine <=> Phosphatidate. Phosphatidylethanolamine + H2O <=> Ethanolamine + Phosphatidate (R02051, EC 3.1.4.4). Catalysed by phospholipase D1/2: MNEG_3611.
* Phosphatidate <=> CDP-diacylglycerol. CTP + Phosphatidate <=> Diphosphate + CDP-diacylglycerol (R01799, EC 2.7.7.41). Catalysed by phosphatidate cytidylyltransferase: MNEG_14107, MNEG_8059.
